One subsystem of Stanieria-Cyanosphaera (paromita98/RECONSTRUCTION-OF-GENOME-SCALE-METABOLIC-MODEL), a genome-scale metabolic model of Stanieria cyanosphaera: 33 reactions.

- ATP + CoA + Butyrate -> PPi + H+ + AMP + Butyryl-CoA in the cytosol. Butanoate:CoA ligase (AMP-forming) (EC 6.2.1.3), no gene assigned.
- ATP + CoA + Palmitate -> PPi + H+ + AMP + Palmitoyl-CoA in the cytosol. Palmitate:CoA ligase (AMP-forming) (EC 6.2.1.3), no gene assigned.
- ATP + CoA + fa1 -> PPi + AMP + fa1coa in the cytosol. FACOAL140(ISO) (EC 6.2.1.3), no gene assigned.
- ATP + CoA + fa4 -> PPi + AMP + fa4coa in the cytosol. FACOAL150(anteiso) (EC 6.2.1.3), no gene assigned.
- ATP + CoA + fa3 -> PPi + AMP + fa3coa in the cytosol. FACOAL150(ISO) (EC 6.2.1.3), no gene assigned.
- ATP + CoA + fa6 -> PPi + AMP + fa6coa in the cytosol. FACOAL160(ISO) (EC 6.2.1.3), no gene assigned.
- ATP + CoA + fa12 -> PPi + AMP + fa12coa in the cytosol. FACOAL170(anteiso) (EC 6.2.1.3), no gene assigned.
- ATP + CoA + fa11 -> PPi + AMP + fa11coa in the cytosol. FACOAL170(ISO) (EC 6.2.1.3), no gene assigned.
- ATP + CoA + Myristic acid -> PPi + H+ + AMP + Myristoyl-CoA in the cytosol. acyl-coenzyme A ligase (EC 6.2.1.3), no gene assigned.
- ATP [cytosol] + CoA [cytosol] + H+ [extracellular space] + Decanoate [extracellular space] -> PPi [cytosol] + 2 H+ [cytosol] + AMP [cytosol] + Decanoyl-CoA [cytosol]. fatty-acid-CoA ligase (decanoate transport via vectoral Co-A coupling) (EC 6.2.1.3), no gene assigned.
- ATP [cytosol] + CoA [cytosol] + H+ [extracellular space] + ddca [extracellular space] -> PPi [cytosol] + 2 H+ [cytosol] + AMP [cytosol] + Lauroyl-CoA [cytosol]. fatty-acid-CoA ligase (dodecanoate transport via vectoral Co-A coupling) (EC 6.2.1.3), no gene assigned.
- ATP [cytosol] + CoA [cytosol] + H+ [extracellular space] + Myristic acid [extracellular space] -> PPi [cytosol] + 2 H+ [cytosol] + AMP [cytosol] + Myristoyl-CoA [cytosol]. fatty-acid-CoA ligase (tetradecanoate transport via vectoral Co-A coupling) (EC 6.2.1.3), no gene assigned.
- ATP [cytosol] + CoA [cytosol] + H+ [extracellular space] + tetradecenoate [extracellular space] -> PPi [cytosol] + H+ [cytosol] + AMP [cytosol] + Tetradecenoyl-CoA [cytosol]. fatty-acid-CoA ligase (tetradecenoate transport via vectoral Co-A coupling) (EC 6.2.1.3), no gene assigned.
- ATP [cytosol] + CoA [cytosol] + H+ [extracellular space] + Palmitate [extracellular space] -> PPi [cytosol] + 2 H+ [cytosol] + AMP [cytosol] + Palmitoyl-CoA [cytosol]. fatty-acid-CoA ligase (hexadecanoate transport via vectoral Co-A coupling) (EC 6.2.1.3), no gene assigned.
- ATP [cytosol] + CoA [cytosol] + H+ [extracellular space] + hexadecenoate [extracellular space] -> PPi [cytosol] + H+ [cytosol] + AMP [cytosol] + Hexadecenoyl-CoA [cytosol]. fatty-acid-CoA ligase (hexadecenoate transport via vectoral Co-A coupling) (EC 6.2.1.3), no gene assigned.
- ATP [cytosol] + CoA [cytosol] + H+ [extracellular space] + ocdca [extracellular space] -> PPi [cytosol] + 2 H+ [cytosol] + AMP [cytosol] + strcoa [cytosol]. fatty-acid-CoA ligase (octadecanoate transport via vectoral Co-A coupling) (EC 6.2.1.3), no gene assigned.
- ATP [cytosol] + CoA [cytosol] + H+ [extracellular space] + octadecenoate [extracellular space] -> PPi [cytosol] + H+ [cytosol] + AMP [cytosol] + Octadecenoyl-CoA [cytosol]. fatty-acid-CoA ligase (octadecenoate transport via vectoral Co-A coupling) (EC 6.2.1.3), no gene assigned.
- ATP [cytosol] + CoA [cytosol] + H+ [extracellular space] + Hexanoate [extracellular space] -> PPi [cytosol] + 2 H+ [cytosol] + AMP [cytosol] + Hexanoyl-CoA [cytosol]. fatty-acid-CoA ligase (hexanoate transport via vectoral Co-A coupling) (EC 6.2.1.3), no gene assigned.
- ATP [cytosol] + CoA [cytosol] + H+ [extracellular space] + octanoate [extracellular space] -> PPi [cytosol] + 2 H+ [cytosol] + AMP [cytosol] + Octanoyl-CoA [cytosol]. fatty-acid-CoA ligase (octanoate transport via vectoral Co-A coupling) (EC 6.2.1.3), no gene assigned.
- ATP + CoA + octanoate -> PPi + H+ + AMP + Octanoyl-CoA in the cytosol. octanoyl-CoA ligase (EC 6.2.1.3), no gene assigned.
- ATP + CoA + octadecynoate -> PPi + AMP + Octadecynoyl-CoA in the cytosol. fatty-acid--CoA ligase (octadecynoate) (EC 6.2.1.3), no gene assigned.
- ATP + CoA + ocdca -> PPi + H+ + AMP + strcoa in the cytosol. acyl-coenzyme A ligase (EC 6.2.1.3), no gene assigned.
- ATP + CoA + ddca -> PPi + H+ + AMP + Lauroyl-CoA in the cytosol. acyl-coenzyme A ligase (EC 6.2.1.3), no gene assigned.
- ATP + CoA + Decanoate -> PPi + H+ + AMP + Decanoyl-CoA in the cytosol. fatty-acid--CoA ligase (decanoate), peroxisomal (EC 6.2.1.3), no gene assigned.
- ATP + CoA + Fatty acid (Iso-C16:1) <-> PPi + H+ + AMP + Iso-C16:1 CoA in the cytosol. fatty-acid--CoA ligase (Iso-C16:1) (EC 6.2.1.3), no gene assigned.
- ATP + CoA + Fatty acid (Anteiso-C17:1) <-> PPi + H+ + AMP + Anteiso-C17:1 CoA in the cytosol. fatty-acid--CoA ligase (anteiso-C17:1) (EC 6.2.1.3), no gene assigned.
- ATP + CoA + Fatty acid (Iso-C17:1) <-> PPi + H+ + AMP + Iso-C17:1 CoA in the cytosol. fatty-acid--CoA ligase (Iso-C17:1) (EC 6.2.1.3), no gene assigned.
- ATP + CoA + fa1 -> PPi + AMP + Iso-C14:0 CoA in the cytosol. fatty-acid--CoA ligase (Iso-C14:0) (EC 6.2.1.3), no gene assigned.
- ATP + CoA + fa4 -> PPi + AMP + Anteiso-C15:0 CoA in the cytosol. fatty-acid--CoA ligase (anteiso-C15:0) (EC 6.2.1.3), no gene assigned.
- ATP + CoA + fa3 -> PPi + AMP + Iso-C15:0 CoA in the cytosol. fatty-acid--CoA ligase (Iso-C15:0) (EC 6.2.1.3), no gene assigned.
- ATP + CoA + fa6 -> PPi + AMP + Iso-C16:0 CoA in the cytosol. fatty-acid--CoA ligase (Iso-C16:0) (EC 6.2.1.3), no gene assigned.
- ATP + CoA + fa11 -> PPi + AMP + Iso-C17:0 CoA in the cytosol. fatty-acid--CoA ligase (Iso-C17:0) (EC 6.2.1.3), no gene assigned.
- ATP + CoA + Oleate -> PPi + H+ + AMP + cis-octadec-9-enoyl-coa in the cytosol. acyl coa transferase (c18:1(c9)) (EC 6.2.1.3), no gene assigned.

Subsystem: capsaicin biosynthesis